# Cyclopropane Fatty Acid (CFA) Biosynthesis (PW356512)

Organism: Escherichia coli UMN026
Category: Metabolic
Propagated by homology from PW002109

## Description
Cyclopropane fatty acids (CFA) are synthesized by the modification of an unsaturated bond of acyl chains of phospholipid bilayers by methylenation via cyclopropane fatty acyl phospholipid synthase. CFA phospholipid synthase is a unique enzyme in that it acts on the nonpolar part of the phospholipids. The bond that is modified is about nine to eleven carbon atoms from the glycerol backbone. S-adenosyl-L-methionine donates a methylene group to the cis double bond of the unsaturated fatty acid. CFA synthase acts on phosphatidylethanolamine, phosphatidylglycerol and phosphatidylcholine. Cyclopropane fatty acids in the cytoplasmic membrane protect cells from ethanol, high osmotic pressure and other environmental stressors.